# Metabolic pathways - Clostridium botulinum F Langeland (part 3 of 5)
KEGG pathway cbf01100
Organism: Clostridium botulinum F Langeland (Prokaryotes > Bacteria > Clostridia > Clostridium)
The steps and any description are KEGG's general ones. This genome's genes are matched to them by orthology.

[Shikimate pathway, phosphoenolpyruvate + erythrose-4P => chorismate (module M00022, partly present)]
(6) Shikimate 3-phosphate <=> 5-O-(1-Carboxyvinyl)-3-phosphoshikimate. Phosphoenolpyruvate + Shikimate 3-phosphate <=> Orthophosphate + 5-O-(1-Carboxyvinyl)-3-phosphoshikimate (R03460, EC 2.5.1.19). Catalysed by 3-phosphoshikimate 1-carboxyvinyltransferase: aroA (CLI_1557).
(7) 5-O-(1-Carboxyvinyl)-3-phosphoshikimate <=> Chorismate. 5-O-(1-Carboxyvinyl)-3-phosphoshikimate <=> Chorismate + Orthophosphate (R01714, EC 4.2.3.5). Catalysed by chorismate synthase: aroC (CLI_3069).

[Heme biosynthesis, plants and bacteria, glutamate => heme (module M00121, partly present)]
(1) L-Glutamate <=> L-Glutamyl-tRNA(Glu). tRNA(Glu) + L-Glutamate + ATP <=> L-Glutamyl-tRNA(Glu) + Diphosphate + AMP (R05578, EC 6.1.1.17, 6.1.1.24). Catalysed by glutamyl-tRNA synthetase: gltX (CLI_1183).
(2) L-Glutamyl-tRNA(Glu) <=> (S)-4-Amino-5-oxopentanoate. Reaction R04109. No gene is listed for this step.
(3) (S)-4-Amino-5-oxopentanoate <=> 5-Aminolevulinate. Reaction R02272. No gene is listed for this step.
(4) 5-Aminolevulinate <=> Porphobilinogen. 2 5-Aminolevulinate <=> Porphobilinogen + 2 H2O (R00036, EC 4.2.1.24). Catalysed by porphobilinogen synthase: hemB (CLI_1010).
(5) Porphobilinogen <=> Hydroxymethylbilane. 4 Porphobilinogen + H2O <=> Hydroxymethylbilane + 4 Ammonia (R00084, EC 2.5.1.61). Catalysed by hydroxymethylbilane synthase: hemC (CLI_1007).
(6) Hydroxymethylbilane <=> Uroporphyrinogen III. Hydroxymethylbilane <=> Uroporphyrinogen III + H2O (R03165, EC 4.2.1.75). Catalysed by uroporphyrinogen III methyltransferase / synthase: cobA_hemD.
(7) Uroporphyrinogen III <=> Coproporphyrinogen III. Uroporphyrinogen III <=> Coproporphyrinogen III + 4 CO2 (R03197, EC 4.1.1.37). Catalysed by uroporphyrinogen decarboxylase: CLI_2293.
(8) Coproporphyrinogen III <=> Protoporphyrinogen IX. Reaction R03220 or R06895. No gene is listed for this step.
(9) Protoporphyrinogen IX <=> Protoporphyrin. Protoporphyrinogen IX + 3 Quinone <=> Protoporphyrin + 3 Hydroquinone (R09489, EC 1.3.5.3). Catalysed by menaquinone-dependent protoporphyrinogen oxidase: CLI_1107.
(10) Protoporphyrin <=> Heme. Reaction R00310. No gene is listed for this step.

[Pimeloyl-ACP biosynthesis, BioC-BioH pathway, malonyl-ACP => pimeloyl-ACP (module M00572, partly present)]
(1) Malonyl-[acyl-carrier protein] <=> Malonyl-[acp] methyl ester. Reaction R09543. No gene is listed for this step.
(2) Malonyl-[acp] methyl ester <=> 3-Ketoglutaryl-[acp] methyl ester. Malonyl-[acp] methyl ester + Malonyl-[acyl-carrier protein] <=> 3-Ketoglutaryl-[acp] methyl ester + CO2 + Acyl-carrier protein (R10115, EC 2.3.1.179). Catalysed by 3-oxoacyl-[acyl-carrier-protein] synthase II: fabF.
(3) 3-Ketoglutaryl-[acp] methyl ester <=> 3-Hydroxyglutaryl-[acp] methyl ester. 3-Ketoglutaryl-[acp] methyl ester + NADPH + H+ <=> 3-Hydroxyglutaryl-[acp] methyl ester + NADP+ (R10116, EC 1.1.1.100). Catalysed by 3-oxoacyl-[acyl-carrier protein] reductase: fabG-1, fabG.
(4) 3-Hydroxyglutaryl-[acp] methyl ester <=> Enoylglutaryl-[acp] methyl ester. 3-Hydroxyglutaryl-[acp] methyl ester <=> Enoylglutaryl-[acp] methyl ester + H2O (R10117, EC 4.2.1.59). Catalysed by 3-hydroxyacyl-[acyl-carrier-protein] dehydratase: fabZ.
(5) Enoylglutaryl-[acp] methyl ester <=> Glutaryl-[acp] methyl ester. Reaction R10118. No gene is listed for this step.
(6) Glutaryl-[acp] methyl ester <=> 3-Ketopimeloyl-[acp] methyl ester. Glutaryl-[acp] methyl ester + Malonyl-[acyl-carrier protein] <=> 3-Ketopimeloyl-[acp] methyl ester + CO2 + Acyl-carrier protein (R10119, EC 2.3.1.179). Catalysed by 3-oxoacyl-[acyl-carrier-protein] synthase II: fabF.
(7) 3-Ketopimeloyl-[acp] methyl ester <=> 3-Hydroxypimeloyl-[acp] methyl ester. 3-Ketopimeloyl-[acp] methyl ester + NADPH + H+ <=> 3-Hydroxypimeloyl-[acp] methyl ester + NADP+ (R10120, EC 1.1.1.100). Catalysed by 3-oxoacyl-[acyl-carrier protein] reductase: fabG-1, fabG.
(8) 3-Hydroxypimeloyl-[acp] methyl ester <=> Enoylpimeloyl-[acp] methyl ester. 3-Hydroxypimeloyl-[acp] methyl ester <=> Enoylpimeloyl-[acp] methyl ester + H2O (R10121, EC 4.2.1.59). Catalysed by 3-hydroxyacyl-[acyl-carrier-protein] dehydratase: fabZ.
(9) Enoylpimeloyl-[acp] methyl ester <=> Pimeloyl-[acyl-carrier protein] methyl ester. Reaction R10122. No gene is listed for this step.
(10) Pimeloyl-[acyl-carrier protein] methyl ester <=> Pimeloyl-[acyl-carrier protein]. Reaction R09725. No gene is listed for this step.

[Reductive acetyl-CoA pathway (Wood-Ljungdahl pathway) (module M00377, partly present)]
(1) CO2 <=> CO. CO + H2O + 2 Oxidized ferredoxin <=> CO2 + 2 Reduced ferredoxin + 2 H+ (R07157, EC 1.2.7.4). Catalysed by anaerobic carbon-monoxide dehydrogenase iron sulfur subunit: CLI_1427; anaerobic carbon-monoxide dehydrogenase catalytic subunit: CLI_1426, CLI_2267.
(2) From the substrate of step 1: CO2 <=> Formate. Reaction R00134 or R12754. No gene is listed for this step.
(3) Formate + Tetrahydrofolate <=> 10-Formyltetrahydrofolate. Reaction R00943 (fhs), as in step 4 of module M00140.
(4) 10-Formyltetrahydrofolate <=> 5,10-Methenyltetrahydrofolate. Reaction R01655 (folD, fchA), as in step 3 of module M00140.
(5) 5,10-Methenyltetrahydrofolate <=> 5,10-Methylenetetrahydrofolate. Reaction R01220 (folD), as in step 2 of module M00140.
(6) 5,10-Methylenetetrahydrofolate <=> 5-Methyltetrahydrofolate. 5-Methyltetrahydrofolate + NAD+ <=> 5,10-Methylenetetrahydrofolate + NADH + H+ (R07168, EC 1.5.1.54). Catalysed by methylenetetrahydrofolate reductase (NADH): metF (CLI_1699).
(7) CO + 5-Methyltetrahydrofolate => Tetrahydrofolate + Acetyl-CoA. Reaction R02289 then R08433 or R10243. No gene is listed for this step.

[Semi-phosphorylative Entner-Doudoroff pathway, gluconate => glycerate-3P (module M00308, partly present)]
(1) D-Gluconic acid <=> 2-Dehydro-3-deoxy-D-gluconate. Reaction R01538. No gene is listed for this step.
(2) 2-Dehydro-3-deoxy-D-gluconate <=> 2-Dehydro-3-deoxy-6-phospho-D-gluconate. ATP + 2-Dehydro-3-deoxy-D-gluconate <=> ADP + 2-Dehydro-3-deoxy-6-phospho-D-gluconate (R01541, EC 2.7.1.45). Catalysed by 2-dehydro-3-deoxygluconokinase: CLI_0366.
(3) 2-Dehydro-3-deoxy-6-phospho-D-gluconate <=> D-Glyceraldehyde 3-phosphate + Pyruvate (R05605, EC 4.1.2.14). Catalysed by 2-dehydro-3-deoxyphosphogluconate aldolase / (4S)-4-hydroxy-2-oxoglutarate aldolase: eda (CLI_0365).
(4) D-Glyceraldehyde 3-phosphate <=> 3-Phospho-D-glyceroyl phosphate. Reaction R01061 (gap-1, gap-2), as in step 6 of module M00001. Alternatively: Reaction R01063 (gap-2), as in step 6 of module M00001.
(5) 3-Phospho-D-glyceroyl phosphate <=> 3-Phospho-D-glycerate. Reaction R01512 (pgk), as in step 7 of module M00001.

[Pyrimidine deoxyribonucleotide biosynthesis, UDP => dTTP (module M00938, partly present)]
(1) UDP <=> dUDP. dUDP + Thioredoxin disulfide + H2O <=> Thioredoxin + UDP (R02018, EC 1.17.4.1). Catalysed by ribonucleoside-diphosphate reductase alpha chain: nrdA (CLI_2864); ribonucleoside-diphosphate reductase beta chain: nrdB (CLI_2863).
(2) dUDP <=> dUTP. Reaction R02331. No gene is listed for this step.
(3) dUTP <=> dUMP. dUTP + H2O <=> dUMP + Diphosphate (R02100, EC 3.6.1.23). Catalysed by dUTP diphosphatase: dut (CLI_1320).
(4) dUMP <=> dTMP. dUMP + 5,10-Methylenetetrahydrofolate <=> Dihydrofolate + dTMP (R02101, EC 2.1.1.45). Catalysed by thymidylate synthase: thyA (CLI_0854). Alternatively: 5,10-Methylenetetrahydrofolate + dUMP + NADPH + H+ <=> Tetrahydrofolate + dTMP + NADP+ (R06613, EC 2.1.1.148). Catalysed by thymidylate synthase (FAD): thyX (CLI_3686).
(5) dTMP <=> dTDP. ATP + dTMP <=> ADP + dTDP (R02094, EC 2.7.4.9). Catalysed by dTMP kinase: CLI_0111.
(6) dTDP <=> dTTP. Reaction R02093. No gene is listed for this step.

[Guanine ribonucleotide biosynthesis, IMP => GDP,GTP (module M00050, partly present)]
(1) IMP <=> Xanthosine 5'-phosphate. IMP + NAD+ + H2O <=> Xanthosine 5'-phosphate + NADH + H+ (R01130, EC 1.1.1.205). Catalysed by IMP dehydrogenase: guaB (CLI_3466).
(2) Xanthosine 5'-phosphate <=> GMP. ATP + Xanthosine 5'-phosphate + Ammonia <=> AMP + Diphosphate + GMP (R01230, EC 6.3.5.2). Catalysed by GMP synthase (glutamine-hydrolysing): guaA (CLI_3465). Alternatively: ATP + Xanthosine 5'-phosphate + L-Glutamine + H2O <=> AMP + Diphosphate + GMP + L-Glutamate (R01231, EC 6.3.5.2). Catalysed by GMP synthase (glutamine-hydrolysing): guaA.
(3) GMP <=> GDP. ATP + GMP <=> ADP + GDP (R00332, EC 2.7.4.8). Catalysed by guanylate kinase: gmk (CLI_2575).
(4) GDP <=> GTP. Reaction R00330. No gene is listed for this step.

[Deoxyribonucleotide biosynthesis, ADP/GDP/CDP/UDP => dATP/dGTP/dCTP/dUTP (module M00053, partly present)]
(1) ADP <=> dADP. dADP + Thioredoxin disulfide + H2O <=> Thioredoxin + ADP (R02017, EC 1.17.4.1). Catalysed by ribonucleoside-diphosphate reductase alpha chain: nrdA; ribonucleoside-diphosphate reductase beta chain: nrdB.
(2) dADP <=> dATP. Reaction R01137. No gene is listed for this step.
(3) New starting compound: GDP <=> dGDP. dGDP + Thioredoxin disulfide + H2O <=> GDP + Thioredoxin (R02019, EC 1.17.4.1). Catalysed by ribonucleoside-diphosphate reductase alpha chain: nrdA; ribonucleoside-diphosphate reductase beta chain: nrdB.
(4) dGDP <=> dGTP. Reaction R01857. No gene is listed for this step.
(5) New starting compound: CDP <=> dCDP. dCDP + Thioredoxin disulfide + H2O <=> Thioredoxin + CDP (R02024, EC 1.17.4.1). Catalysed by ribonucleoside-diphosphate reductase alpha chain: nrdA; ribonucleoside-diphosphate reductase beta chain: nrdB.
(6) dCDP <=> dCTP. Reaction R02326. No gene is listed for this step.
(7) New starting compound: UDP <=> dUDP. Reaction R02018 (nrdA, nrdB), as in step 1 of module M00938.
(8) dUDP <=> dUTP. Reaction R02331. No gene is listed for this step.

[Molybdenum cofactor biosynthesis, GTP => molybdenum cofactor (module M00880, partly present)]
(1) GTP <=> (8S)-3',8-Cyclo-7,8-dihydroguanosine 5'-triphosphate. GTP + S-Adenosyl-L-methionine + Reduced acceptor <=> (8S)-3',8-Cyclo-7,8-dihydroguanosine 5'-triphosphate + 5'-Deoxyadenosine + L-Methionine + Acceptor (R09394, EC 4.1.99.22). Catalysed by GTP 3',8-cyclase: moaA (CLI_2007).
(2) (8S)-3',8-Cyclo-7,8-dihydroguanosine 5'-triphosphate <=> Precursor Z. (8S)-3',8-Cyclo-7,8-dihydroguanosine 5'-triphosphate + H2O <=> Precursor Z + Diphosphate (R11372, EC 4.6.1.17). Catalysed by cyclic pyranopterin monophosphate synthase: moaC (CLI_2006).
(3) Precursor Z <=> Molybdopterin. Reaction R09395. No gene is listed for this step.
(4) Molybdopterin <=> Adenylated molybdopterin. ATP + Molybdopterin <=> Diphosphate + Adenylated molybdopterin (R09726, EC 2.7.7.75). Catalysed by molybdopterin adenylyltransferase: mog (CLI_2010).
(5) Adenylated molybdopterin <=> Molybdoenzyme molybdenum cofactor. Adenylated molybdopterin + Molybdate <=> Molybdoenzyme molybdenum cofactor + AMP + H2O (R09735, EC 2.10.1.1). Catalysed by molybdopterin molybdotransferase: CLI_2008, moeA (CLI_2009).

[UDP-ManNAc3NAcA biosynthesis, UDP-GlcNAc => UDP-ManNAc3NAcA (module M01035, partly present)]
(1) UDP-N-acetyl-alpha-D-glucosamine <=> UDP-N-acetyl-2-amino-2-deoxy-D-glucuronate. UDP-N-acetyl-alpha-D-glucosamine + 2 NAD+ + H2O <=> UDP-N-acetyl-2-amino-2-deoxy-D-glucuronate + 2 NADH + 2 H+ (R00421, EC 1.1.1.136). Catalysed by UDP-N-acetyl-D-glucosamine dehydrogenase: CLI_3167.
(2) UDP-N-acetyl-2-amino-2-deoxy-D-glucuronate <=> UDP-2-acetamido-2-deoxy-alpha-D-ribo-hex-3-uluronate. UDP-N-acetyl-2-amino-2-deoxy-D-glucuronate + NAD+ <=> UDP-2-acetamido-2-deoxy-alpha-D-ribo-hex-3-uluronate + NADH + H+ (R10140, EC 1.1.1.335). Catalysed by UDP-N-acetyl-2-amino-2-deoxyglucuronate dehydrogenase: CLI_3166.
(3) UDP-2-acetamido-2-deoxy-alpha-D-ribo-hex-3-uluronate <=> UDP-2-acetamido-3-amino-2,3-dideoxy-alpha-D-glucuronate. UDP-2-acetamido-2-deoxy-alpha-D-ribo-hex-3-uluronate + L-Glutamate <=> UDP-2-acetamido-3-amino-2,3-dideoxy-alpha-D-glucuronate + 2-Oxoglutarate (R10141, EC 2.6.1.98). Catalysed by UDP-2-acetamido-2-deoxy-ribo-hexuluronate aminotransferase: CLI_0916.
(4) UDP-2-acetamido-3-amino-2,3-dideoxy-alpha-D-glucuronate <=> UDP-2,3-diacetamido-2,3-dideoxy-alpha-D-glucuronate. Reaction R10100. No gene is listed for this step.
(5) UDP-2,3-diacetamido-2,3-dideoxy-alpha-D-glucuronate <=> UDP-2,3-diacetamido-2,3-dideoxy-alpha-D-mannuronate (R09600, EC 5.1.3.23). Catalysed by UDP-GlcNAc3NAcA epimerase: CLI_3159.

[C10-C20 isoprenoid biosynthesis, bacteria (module M00364, partly present)]
(1) Dimethylallyl diphosphate + Isopentenyl diphosphate <=> Geranyl diphosphate. Dimethylallyl diphosphate + Isopentenyl diphosphate <=> Diphosphate + Geranyl diphosphate (R01658, EC 2.5.1.1). Catalysed by geranylgeranyl diphosphate synthase, type II: ispA (CLI_1947).
(2) Geranyl diphosphate + Isopentenyl diphosphate <=> trans,trans-Farnesyl diphosphate. Geranyl diphosphate + Isopentenyl diphosphate <=> Diphosphate + trans,trans-Farnesyl diphosphate (R02003, EC 2.5.1.10). Catalysed by geranylgeranyl diphosphate synthase, type II: ispA.
(3) trans,trans-Farnesyl diphosphate + Isopentenyl diphosphate <=> Geranylgeranyl diphosphate. trans,trans-Farnesyl diphosphate + Isopentenyl diphosphate <=> Diphosphate + Geranylgeranyl diphosphate (R02061, EC 2.5.1.29). Catalysed by geranylgeranyl diphosphate synthase, type II: ispA.

[Adenine ribonucleotide biosynthesis, IMP => ADP,ATP (module M00049, partly present)]
(1) IMP <=> N6-(1,2-Dicarboxyethyl)-AMP. GTP + IMP + L-Aspartate <=> GDP + Orthophosphate + N6-(1,2-Dicarboxyethyl)-AMP (R01135, EC 6.3.4.4). Catalysed by adenylosuccinate synthase: purA (CLI_3861).
(2) N6-(1,2-Dicarboxyethyl)-AMP <=> AMP. N6-(1,2-Dicarboxyethyl)-AMP <=> Fumarate + AMP (R01083, EC 4.3.2.2). Catalysed by adenylosuccinate lyase: purB.
(3) AMP <=> ADP. ATP + AMP <=> 2 ADP (R00127, EC 2.7.4.3). Catalysed by adenylate kinase: adk (CLI_3642).
(4) ADP <=> ATP. Reaction R00331. No gene is listed for this step.

[Pyrimidine ribonucleotide biosynthesis, UMP => UDP/UTP,CDP/CTP (module M00052, partly present)]
(1) UMP <=> UDP. ATP + UMP <=> ADP + UDP (R00158, EC 2.7.4.22). Catalysed by uridylate kinase: pyrH (CLI_2489).
(2) UDP <=> UTP. Reaction R00156. No gene is listed for this step.
(3) UTP <=> CTP. ATP + UTP + Ammonia <=> ADP + Orthophosphate + CTP (R00571, EC 6.3.4.2). Catalysed by CTP synthase: pyrG (CLI_0187). Alternatively: ATP + UTP + L-Glutamine + H2O <=> ADP + Orthophosphate + CTP + L-Glutamate (R00573, EC 6.3.4.2). Catalysed by CTP synthase: pyrG.
(4) CTP <=> CDP. Reaction R00570. No gene is listed for this step.

[Isoleucine biosynthesis, threonine => 2-oxobutanoate => isoleucine (module M00570, partly present)]
(1) L-Threonine <=> 2-Oxobutanoate. L-Threonine <=> 2-Oxobutanoate + Ammonia (R00996, EC 4.3.1.19). Catalysed by threonine dehydratase: ilvA (CLI_3689).
(2) 2-Oxobutanoate <=> (S)-2-Aceto-2-hydroxybutanoate. Reaction R08648. No gene is listed for this step.
(3) (S)-2-Aceto-2-hydroxybutanoate => (R)-3-Hydroxy-3-methyl-2-oxopentanoate. Reaction R05069. No gene is listed for this step.
(4) (R)-3-Hydroxy-3-methyl-2-oxopentanoate => (R)-2,3-Dihydroxy-3-methylpentanoate. Reaction R05068. No gene is listed for this step.
(5) (R)-2,3-Dihydroxy-3-methylpentanoate <=> (S)-3-Methyl-2-oxopentanoic acid. (R)-2,3-Dihydroxy-3-methylpentanoate <=> (S)-3-Methyl-2-oxopentanoic acid + H2O (R05070, EC 4.2.1.9). Catalysed by dihydroxy-acid dehydratase: ilvD (CLI_0364).
(6) (S)-3-Methyl-2-oxopentanoic acid <=> L-Isoleucine. L-Isoleucine + 2-Oxoglutarate <=> (S)-3-Methyl-2-oxopentanoic acid + L-Glutamate (R02199, EC 2.6.1.42). Catalysed by branched-chain amino acid aminotransferase: CLI_2806.

[Cysteine biosynthesis, methionine => cysteine (module M00609, partly present)]
(1) L-Methionine <=> S-Adenosyl-L-methionine. Orthophosphate + Diphosphate + S-Adenosyl-L-methionine <=> ATP + L-Methionine + H2O (R00177, EC 2.5.1.6). Catalysed by S-adenosylmethionine synthetase: metK (CLI_0231).
(2) S-Adenosyl-L-methionine <=> S-Adenosyl-L-homocysteine. Reaction R10404. No gene is listed for this step.
(3) S-Adenosyl-L-homocysteine <=> S-Ribosyl-L-homocysteine. S-Adenosyl-L-homocysteine + H2O <=> S-Ribosyl-L-homocysteine + Adenine (R00194, EC 3.2.2.9). Catalysed by adenosylhomocysteine nucleosidase: mtnN (CLI_1555).
(4) S-Ribosyl-L-homocysteine <=> L-Homocysteine. S-Ribosyl-L-homocysteine <=> (S)-4,5-Dihydroxypentane-2,3-dione + L-Homocysteine (R01291, EC 4.4.1.21). Catalysed by S-ribosylhomocysteine lyase: luxS (CLI_0814).
(5) L-Homocysteine <=> L-Cystathionine. Reaction R10305. No gene is listed for this step.
(6) L-Cystathionine <=> L-Cysteine. Reaction R01001. No gene is listed for this step.

[Thiamine biosynthesis, archaea, AIR (+ NAD+) => TMP/TPP (module M00896, partly present)]
(1) Glycine + NAD+ <=> ADP-5-ethyl-4-methylthiazole-2-carboxylate. Reaction R12026. No gene is listed for this step.
(2) ADP-5-ethyl-4-methylthiazole-2-carboxylate <=> 2-(2-Carboxy-4-methylthiazol-5-yl)ethyl phosphate. Reaction R10711. No gene is listed for this step.
(3) New starting compound: Aminoimidazole ribotide <=> 4-Amino-2-methyl-5-(phosphooxymethyl)pyrimidine. Aminoimidazole ribotide + S-Adenosyl-L-methionine <=> 4-Amino-2-methyl-5-(phosphooxymethyl)pyrimidine + 5'-Deoxyadenosine + L-Methionine + Formate + CO (R03472, EC 4.1.99.17). Catalysed by phosphomethylpyrimidine synthase: thiC (CLI_2967).
(4) 4-Amino-2-methyl-5-(phosphooxymethyl)pyrimidine <=> 4-Amino-5-hydroxymethyl-2-methylpyrimidine diphosphate. Reaction R04509 (thiD-1, thiD-2), as in step 3 of module M00899.
(5) 4-Amino-5-hydroxymethyl-2-methylpyrimidine diphosphate + 2-(2-Carboxy-4-methylthiazol-5-yl)ethyl phosphate <=> Thiamin monophosphate. 4-Amino-5-hydroxymethyl-2-methylpyrimidine diphosphate + 2-(2-Carboxy-4-methylthiazol-5-yl)ethyl phosphate <=> Thiamin monophosphate + Diphosphate + CO2 (R10712, EC 2.5.1.3). Catalysed by thiamine-phosphate pyrophosphorylase: thiE.
(6) Thiamin monophosphate <=> Thiamin diphosphate. Reaction R00617. No gene is listed for this step.

[GDP-D-Rha4N biosynthesis, Fru-6P => GDP-D-Rha4N (module M01006, partly present)]
(1) D-Fructose 6-phosphate <=> D-Mannose 6-phosphate. D-Mannose 6-phosphate <=> D-Fructose 6-phosphate (R00772, EC 5.3.1.8). Catalysed by mannose-6-phosphate isomerase: manA (CLI_0487).
(2) D-Mannose 6-phosphate <=> D-Mannose 1-phosphate. Reaction R01818. No gene is listed for this step.
(3) D-Mannose 1-phosphate <=> GDP-mannose. GTP + D-Mannose 1-phosphate <=> Diphosphate + GDP-mannose (R00885, EC 2.7.7.13). Catalysed by mannose-1-phosphate guanylyltransferase: CLI_0157.
(4) GDP-mannose <=> GDP-4-dehydro-6-deoxy-D-mannose. Reaction R00888. No gene is listed for this step.
(5) GDP-4-dehydro-6-deoxy-D-mannose <=> GDP-4-amino-4,6-dideoxy-alpha-D-mannose. GDP-4-amino-4,6-dideoxy-alpha-D-mannose + 2-Oxoglutarate <=> GDP-4-dehydro-6-deoxy-D-mannose + L-Glutamate (R10460, EC 2.6.1.102). Catalysed by perosamine synthetase: CLI_2769.

[Polyamine biosynthesis, arginine => agmatine => putrescine => spermidine (module M00133, partly present)]
(1) L-Arginine <=> Agmatine. L-Arginine <=> Agmatine + CO2 (R00566, EC 4.1.1.19). Catalysed by arginine decarboxylase: CLI_3176.
(2) Agmatine <=> Putrescine. Reaction R01157. No gene is listed for this step.
(3) New starting compound: S-Adenosyl-L-methionine <=> S-Adenosylmethioninamine. S-Adenosyl-L-methionine + H+ <=> S-Adenosylmethioninamine + CO2 (R00178, EC 4.1.1.50). Catalysed by S-adenosylmethionine decarboxylase: speD (CLI_3539).
(4) S-Adenosylmethioninamine + Putrescine <=> Spermidine. Reaction R01920. No gene is listed for this step.

[Acylglycerol degradation (module M00098, partly present)]
(1) Triacylglycerol <=> 1,2-Diacyl-sn-glycerol. Triacylglycerol + H2O <=> 1,2-Diacyl-sn-glycerol + Fatty acid (R02250, EC 3.1.1.3). Catalysed by triacylglycerol lipase: CLI_0941, CLI_2121.
(2) 1,2-Diacyl-sn-glycerol <=> 1-Acylglycerol. 1,2-Diacyl-sn-glycerol + H2O <=> 1-Acylglycerol + Fatty acid (R02687, EC 3.1.1.3). Catalysed by triacylglycerol lipase: CLI_0941, CLI_2121.
(3) 1-Acylglycerol <=> Glycerol. Reaction R01351. No gene is listed for this step.

[dTDP-L-Rha biosynthesis, Glc-1P => dTDP-L-Rha (module M00793, partly present)]
(1) D-Glucose 1-phosphate <=> dTDP-glucose. dTTP + D-Glucose 1-phosphate <=> Diphosphate + dTDP-glucose (R02328, EC 2.7.7.24). Catalysed by glucose-1-phosphate thymidylyltransferase: CLI_2115.
(2) dTDP-glucose <=> dTDP-4-oxo-6-deoxy-D-glucose. dTDP-glucose <=> dTDP-4-oxo-6-deoxy-D-glucose + H2O (R06513, EC 4.2.1.46). Catalysed by dTDP-glucose 4,6-dehydratase: rfbB (CLI_2116).
(3) dTDP-4-oxo-6-deoxy-D-glucose <=> dTDP-4-dehydro-beta-L-rhamnose. Reaction R06514. No gene is listed for this step.
(4) dTDP-4-dehydro-beta-L-rhamnose <=> dTDP-L-rhamnose. Reaction R02777. No gene is listed for this step.

[Further reactions]
  Hexanoyl-CoA <=> trans-Hex-2-enoyl-CoA. Hexanoyl-CoA + FAD <=> trans-Hex-2-enoyl-CoA + FADH2 (R04751, EC 1.3.8.1). Catalysed by butyryl-CoA dehydrogenase: bcd (CLI_3338).
  3-Oxohexanoyl-CoA <=> Butanoyl-CoA + Acetyl-CoA. Acetyl-CoA + Butanoyl-CoA <=> CoA + 3-Oxohexanoyl-CoA (R01177, EC 2.3.1.9). Catalysed by acetyl-CoA C-acetyltransferase: CLI_3339.
  Butanoyl-CoA <=> Crotonoyl-CoA. Butanoyl-CoA + FAD <=> FADH2 + Crotonoyl-CoA (R01175, EC 1.3.8.1). Catalysed by butyryl-CoA dehydrogenase: bcd.
  Crotonoyl-CoA <=> (S)-3-Hydroxybutanoyl-CoA. (S)-3-Hydroxybutanoyl-CoA <=> Crotonoyl-CoA + H2O (R03026, EC 4.2.1.150). Catalysed by short-chain-enoyl-CoA hydratase: crt (CLI_3341).
  Acetoacetyl-CoA <=> Acetyl-CoA. 2 Acetyl-CoA <=> CoA + Acetoacetyl-CoA (R00238, EC 2.3.1.9). Catalysed by acetyl-CoA C-acetyltransferase: CLI_3339.
  Acetaldehyde <=> Acetyl-CoA. Acetaldehyde + CoA + NAD+ <=> Acetyl-CoA + NADH + H+ (R00228, EC 1.2.1.10). Catalysed by acetaldehyde dehydrogenase (acetylating): eutE (CLI_2151); acetaldehyde dehydrogenase / alcohol dehydrogenase: adhE (CLI_0416).
  Pyruvate <=> Phosphoenolpyruvate. ATP + Pyruvate + Orthophosphate <=> AMP + Phosphoenolpyruvate + Diphosphate (R00206, EC 2.7.9.1). Catalysed by pyruvate, orthophosphate dikinase: ppdK (CLI_2994).
  Pyruvate <=> Oxaloacetate. ATP + Pyruvate + HCO3- <=> ADP + Orthophosphate + Oxaloacetate (R00344, EC 6.4.1.1). Catalysed by pyruvate carboxylase: pyc (CLI_3482).
  2-Oxoglutarate <=> L-Glutamate. L-Glutamate + NADP+ + H2O <=> 2-Oxoglutarate + Ammonia + NADPH + H+ (R00248, EC 1.4.1.13). Catalysed by glutamate synthase (NADPH) small chain: gltA-1 (CLI_1722), gltA-2 (CLI_3474).
  5'-Methylthioadenosine <=> 5-Methylthio-D-ribose. 5'-Methylthioadenosine + H2O <=> Adenine + 5-Methylthio-D-ribose (R01401, EC 3.2.2.9). Catalysed by adenosylhomocysteine nucleosidase: mtnN.
  5-Methylthio-D-ribose <=> S-Methyl-5-thio-D-ribose 1-phosphate. ATP + 5-Methylthio-D-ribose <=> ADP + S-Methyl-5-thio-D-ribose 1-phosphate (R04143, EC 2.7.1.100). Catalysed by 5-methylthioribose kinase: mtnK (CLI_1352).
  5'-Methylthioadenosine <=> S-Methyl-5-thio-D-ribose 1-phosphate. 5'-Methylthioadenosine + Orthophosphate <=> Adenine + S-Methyl-5-thio-D-ribose 1-phosphate (R01402, EC 2.4.2.28). Catalysed by purine-nucleoside/S-methyl-5'-thioadenosine phosphorylase / adenosine deaminase: CLI_2591.
  S-Methyl-5-thio-D-ribose 1-phosphate <=> S-Methyl-5-thio-D-ribulose 1-phosphate (R04420, EC 5.3.1.23). Catalysed by methylthioribose-1-phosphate isomerase: mtnA (CLI_1353).
  (R)-2,3-Dihydroxy-3-methylbutanoate <=> 3-Methyl-2-oxobutanoic acid. (R)-2,3-Dihydroxy-3-methylbutanoate <=> 3-Methyl-2-oxobutanoic acid + H2O (R04441, EC 4.2.1.9). Catalysed by dihydroxy-acid dehydratase: ilvD.
  (5S,6S)-6-Amino-5-hydroxycyclohexa-1,3-diene-1-carboxylate <=> (1R,6S)-6-Amino-5-oxocyclohex-2-ene-1-carboxylate (R09707, EC 5.3.3.17). Catalysed by trans-2,3-dihydro-3-hydroxyanthranilate isomerase: CLI_2226.
  L-2-Aminoadipate <=> 2-Oxoadipate. L-2-Aminoadipate + 2-Oxoglutarate <=> 2-Oxoadipate + L-Glutamate (R01939, EC 2.6.1.39). Catalysed by 2-aminoadipate transaminase: CLI_1797.
  D-Glycerate <=> 2-Phospho-D-glycerate. D-Glycerate + ATP <=> 2-Phospho-D-glycerate + ADP (R08572, EC 2.7.1.165). Catalysed by glycerate 2-kinase: glxK (CLI_2283).
  Glyoxylate + L-Glutamate <=> 2-Oxoglutarate + Glycine. Glycine + 2-Oxoglutarate <=> Glyoxylate + L-Glutamate (R00372, EC 2.6.1.-). Catalysed by 2-aminoadipate transaminase: CLI_1797.
  Glyoxylate <=> Glycine. L-Alanine + Glyoxylate <=> Pyruvate + Glycine (R00369, EC 2.6.1.-). Catalysed by 2-aminoadipate transaminase: CLI_1797.
  Uridine <=> alpha-D-Ribose 1-phosphate. Uridine + Orthophosphate <=> Uracil + alpha-D-Ribose 1-phosphate (R01876, EC 2.4.2.2). Catalysed by pyrimidine-nucleoside phosphorylase: pdp (CLI_1865); purine/pyrimidine-nucleoside phosphorylase: CLI_3320.
  D-Ribulose 1-phosphate <=> Glycerone phosphate. D-Ribulose 1-phosphate <=> Glycerone phosphate + Glycolaldehyde (R12696, EC 4.1.2.17). Catalysed by L-fuculose-phosphate aldolase: CLI_1355.
  L-Tyrosine <=> Iminoglycine. L-Tyrosine + S-Adenosyl-L-methionine + Reduced acceptor <=> Iminoglycine + 4-Cresol + 5'-Deoxyadenosine + L-Methionine + Acceptor (R10246, EC 4.1.99.19). Catalysed by 2-iminoacetate synthase: CLI_3808.
  Xylitol <=> D-Xylulose. Xylitol + NAD+ <=> D-Xylulose + NADH + H+ (R01896, EC 1.1.1.14). Catalysed by L-iditol 2-dehydrogenase: CLI_2190, CLI_3601.
  (3S)-3-Hydroxyadipyl-CoA <=> 3-Oxoadipyl-CoA. (3S)-3-Hydroxyadipyl-CoA + NAD+ <=> 3-Oxoadipyl-CoA + NADH + H+ (R06941, EC 1.1.1.157). Catalysed by 3-hydroxybutyryl-CoA dehydrogenase: hbd (CLI_3340).
  L-Leucine <=> 4-Methyl-2-oxopentanoate. L-Leucine + 2-Oxoglutarate <=> 4-Methyl-2-oxopentanoate + L-Glutamate (R01090, EC 2.6.1.42). Catalysed by branched-chain amino acid aminotransferase: CLI_2806.
  Oxaloacetate <=> L-Aspartate. L-Aspartate + 2-Oxoglutarate <=> Oxaloacetate + L-Glutamate (R00355, EC 2.6.1.1). Catalysed by aspartate aminotransferase: aspB-1 (CLI_1799), aspB-3 (CLI_2454); aspartate aminotransferase: CLI_1096.
  Anthraniloyl-CoA <=> 2-Methylquinolin-4-ol. Anthraniloyl-CoA + 2 Malonyl-CoA <=> 2-Methylquinolin-4-ol + 3 CO2 + 3 CoA (R12049, EC 2.3.1.-). Catalysed by acyl carrier protein: acpP-1 (CLI_2512), CLI_3828.
  Nitrogen <=> Ammonia. 16 ATP + Nitrogen + 8 Reduced ferredoxin + 8 H+ + 16 H2O <=> 16 Orthophosphate + 16 ADP + 8 Oxidized ferredoxin + 2 Ammonia + Hydrogen (R05185, EC 1.18.6.1). Catalysed by nitrogenase iron protein NifH: nifH (CLI_0759).
  D-Glyceraldehyde 3-phosphate <=> 3-Phospho-D-glycerate. D-Glyceraldehyde 3-phosphate + NADP+ + H2O <=> 3-Phospho-D-glycerate + NADPH + H+ (R01058, EC 1.2.1.9). Catalysed by glyceraldehyde-3-phosphate dehydrogenase (NADP+): CLI_1339, gapN (CLI_2350).
  Thiamin monophosphate <=> Thiamine. Thiamin monophosphate + H2O <=> Thiamine + Orthophosphate (R02135, EC 3.1.3.100). Catalysed by ribosome biogenesis GTPase / thiamine phosphate phosphatase: rsgA (CLI_2564).
  Thiamine <=> Thiamin diphosphate. ATP + Thiamine <=> AMP + Thiamin diphosphate (R00619, EC 2.7.6.2). Catalysed by thiamine pyrophosphokinase: CLI_2562.
  2-trans,6-trans-Farnesal <=> Farnesoic acid. 2-trans,6-trans-Farnesal + NAD+ + H2O <=> Farnesoic acid + NADH + H+ (R08146, EC 1.2.1.3). Catalysed by aldehyde dehydrogenase (NAD+): CLI_1188.
  7,8-Diaminononanoate <=> Dethiobiotin. ATP + 7,8-Diaminononanoate + CO2 <=> ADP + Orthophosphate + Dethiobiotin (R03182, EC 6.3.3.3). Catalysed by dethiobiotin synthetase: bioD (CLI_2308).
  Dethiobiotin <=> Biotin. Dethiobiotin + Sulfur donor + 2 S-Adenosyl-L-methionine + 2 e- + 2 H+ <=> Biotin + 2 L-Methionine + 2 5'-Deoxyadenosine (R01078, EC 2.8.1.6). Catalysed by biotin synthase: bioB (CLI_2309), CLI_3807.
  7,8-Dihydroneopterin 3'-triphosphate <=> 6-Pyruvoyltetrahydropterin. 7,8-Dihydroneopterin 3'-triphosphate <=> 6-Pyruvoyltetrahydropterin + Triphosphate (R04286, EC 4.2.3.12). Catalysed by 6-pyruvoyltetrahydropterin/6-carboxytetrahydropterin synthase: queD, CLI_1636.
  Ammonia <=> L-Glutamine. ATP + L-Glutamate + Ammonia <=> ADP + Orthophosphate + L-Glutamine (R00253, EC 6.3.1.2). Catalysed by glutamine synthetase: CLI_3785.
  (2R)-O-Phospho-3-sulfolactate <=> (2R)-3-Sulfolactate. (2R)-O-Phospho-3-sulfolactate + H2O <=> (2R)-3-Sulfolactate + Orthophosphate (R05789, EC 3.1.3.71). Catalysed by 2-phosphosulfolactate phosphatase: CLI_3775.
  D-Glyceraldehyde <=> D-Glycerate. D-Glyceraldehyde + H2O + Oxidized ferredoxin <=> D-Glycerate + H+ + Reduced ferredoxin (R08571, EC 1.2.7.5). Catalysed by aldehyde:ferredoxin oxidoreductase: aor (CLI_2002).
  L-Tyrosine <=> 3-(4-Hydroxyphenyl)pyruvate. L-Tyrosine + 2-Oxoglutarate <=> 3-(4-Hydroxyphenyl)pyruvate + L-Glutamate (R00734, EC 2.6.1.1, 2.6.1.9). Catalysed by aspartate aminotransferase: aspB-1, aspB-3; histidinol-phosphate aminotransferase: hisC; aspartate aminotransferase: CLI_1096.
  Propanoyl-CoA <=> Propenoyl-CoA. Electron-transferring flavoprotein + Propanoyl-CoA <=> Reduced electron-transferring flavoprotein + Propenoyl-CoA (R04432, EC 1.3.8.1). Catalysed by butyryl-CoA dehydrogenase: bcd.
  Ascorbate <=> L-Ascorbate 6-phosphate. Protein N(pi)-phospho-L-histidine + Ascorbate <=> Protein histidine + L-Ascorbate 6-phosphate (R07671, EC 2.7.1.194). Catalysed by ascorbate PTS system EIIA or EIIAB component: CLI_2199; ascorbate PTS system EIIB component: CLI_2198; ascorbate PTS system EIIC component: CLI_2197.
  Dimethylamine <=> 2-(Methylthio)ethanesulfonate. Dimethylamine + Coenzyme M <=> 2-(Methylthio)ethanesulfonate + Methylamine (R09999, EC 2.1.1.247, 2.1.1.249). Catalysed by dimethylamine corrinoid protein: mtbC (CLI_1577).
  L-Serine <=> Pyruvate. L-Serine <=> Pyruvate + Ammonia (R00220, EC 4.3.1.17, 4.3.1.19). Catalysed by L-serine dehydratase: sdhB (CLI_1297), sdhA (CLI_1298); threonine dehydratase: ilvA.
  3-Aminopropanal <=> beta-Alanine. 3-Aminopropanal + NAD+ + H2O <=> beta-Alanine + NADH + H+ (R00904, EC 1.2.1.3). Catalysed by aldehyde dehydrogenase (NAD+): CLI_1188.
  8-Amino-7-(carboxyamino)nonanoate <=> Dethiobiotin. 8-Amino-7-(carboxyamino)nonanoate + ATP <=> Dethiobiotin + ADP + Orthophosphate (R12934, EC 6.3.3.3). Catalysed by dethiobiotin synthetase: bioD.
  Decaprenol phosphate + UDP-N-acetyl-D-glucosamine <=> GlcNAc-pyrophosphoryldecaprenol. UDP-N-acetyl-D-glucosamine + Decaprenol phosphate <=> UMP + GlcNAc-pyrophosphoryldecaprenol (R12075, EC 2.7.8.35). Catalysed by UDP-GlcNAc:undecaprenyl-phosphate/decaprenyl-phosphate GlcNAc-1-phosphate transferase: tagO (CLI_0202).
  S-Adenosyl-L-methionine <=> S-Adenosyl-L-homocysteine. S-Adenosyl-L-methionine + DNA cytosine <=> S-Adenosyl-L-homocysteine + 5-Methylcytosine in DNA (R04858, EC 2.1.1.37). Catalysed by DNA (cytosine-5)-methyltransferase 1: CLI_2130, CLI_2433, CLI_3290.
  Glycerone <=> Glycerone phosphate. ATP + Glycerone <=> ADP + Glycerone phosphate (R01011, EC 2.7.1.29). Catalysed by triose/dihydroxyacetone kinase / FAD-AMP lyase (cyclizing): dhaKL (CLI_1061).
  (S)-1-Pyrroline-5-carboxylate <=> L-Proline. L-Proline + NADP+ <=> (S)-1-Pyrroline-5-carboxylate + NADPH + H+ (R01251, EC 1.5.1.2). Catalysed by pyrroline-5-carboxylate reductase: proC (CLI_3321).
  Sulfite <=> Hydrogen sulfide. Hydrogen sulfide + 3 NADP+ + 3 H2O <=> Sulfite + 3 NADPH + 3 H+ (R00858, EC 1.8.1.2). Catalysed by anaerobic sulfite reductase subunit C: arsC (CLI_1049); anaerobic sulfite reductase subunit A: asrA (CLI_1047); anaerobic sulfite reductase subunit B: asrB (CLI_1048).
  1-Acyl-sn-glycerol 3-phosphate <=> Phosphatidate. Phosphatidate + CoA <=> 1-Acyl-sn-glycerol 3-phosphate + Acyl-CoA (R02241, EC 2.3.1.51). Catalysed by 1-acyl-sn-glycerol-3-phosphate acyltransferase: CLI_0273, CLI_0501.
  2,5-Dioxopentanoate <=> 2-Oxoglutarate. 2,5-Dioxopentanoate + NADP+ + H2O <=> 2-Oxoglutarate + NADPH + H+ (R00264, EC 1.2.1.3). Catalysed by aldehyde dehydrogenase (NAD+): CLI_1188.
  (S)-1-Pyrroline-5-carboxylate <=> L-Proline. L-Proline + NAD+ <=> (S)-1-Pyrroline-5-carboxylate + NADH + H+ (R01248, EC 1.5.1.2). Catalysed by pyrroline-5-carboxylate reductase: proC.
  3-Phospho-D-glycerate <=> 3-Phosphonooxypyruvate. 3-Phospho-D-glycerate + NAD+ <=> 3-Phosphonooxypyruvate + NADH + H+ (R01513, EC 1.1.1.95). Catalysed by D-3-phosphoglycerate dehydrogenase / 2-oxoglutarate reductase: serA (CLI_1213).
  Chorismate <=> Prephenate (R01715, EC 5.4.99.5). Catalysed by chorismate mutase: aroH (CLI_1804); chorismate mutase: pheB (CLI_3063).
  Phenylpyruvate <=> L-Phenylalanine. L-Phenylalanine + 2-Oxoglutarate <=> Phenylpyruvate + L-Glutamate (R00694, EC 2.6.1.1, 2.6.1.9). Catalysed by aspartate aminotransferase: aspB-1, aspB-3; histidinol-phosphate aminotransferase: hisC; aspartate aminotransferase: CLI_1096.
  L-Glutamate <=> 4-Aminobutanoate. L-Glutamate <=> 4-Aminobutanoate + CO2 (R00261, EC 4.1.1.15). Catalysed by glutamate decarboxylase: CLI_1981.
  L-Ornithine <=> D-Ornithine (R00672, EC 5.1.1.12). Catalysed by ornithine racemase: CLI_2040, CLI_2069.
  D-Glucose 1-phosphate <=> D-Glucose 6-phosphate (R08639, EC 5.4.2.2). Catalysed by phosphoglucomutase: CLI_3174, CLI_3864.
  UDP-N-acetyl-alpha-D-glucosamine <=> UDP-N-acetyl-D-mannosamine (R00420, EC 5.1.3.14). Catalysed by UDP-N-acetylglucosamine 2-epimerase (non-hydrolysing): mnaA (CLI_0203), CLI_2777.
  Ubiquinone + NADH + H+ => Ubiquinol + NAD+. Ubiquinone + NADH + H+ + 4 H+ <=> Ubiquinol + NAD+ + 4 H+ (R11945, EC 7.1.1.2). Catalysed by NADH-quinone oxidoreductase subunit E: CLI_1851; NADH-quinone oxidoreductase subunit F: CLI_1850; NADH-quinone oxidoreductase subunit G: CLI_1849.
  D-Ribose 5-phosphate <=> 5-Phospho-alpha-D-ribose 1-diphosphate. ATP + D-Ribose 5-phosphate <=> AMP + 5-Phospho-alpha-D-ribose 1-diphosphate (R01049, EC 2.7.6.1). Catalysed by ribose-phosphate pyrophosphokinase: prsA-2 (CLI_3764).
  ADP + Orthophosphate <=> ATP + H2O. ATP + H2O <=> ADP + Orthophosphate (R00086, EC 3.6.1.15). Catalysed by nucleoside-triphosphatase: CLI_2950.
